One subsystem of Genome-scale model of Yarrowia lipolytica W29 (yhong075-sketch/iyali26_gem), a genome-scale metabolic model of Yarrowia lipolytica: 32 reactions and 13 genes.

1. carnitine O-acetyltransferase, EC 2.3.1.7
   acetyl-CoA + (R)-carnitine ⇌ CoA + O-acetylcarnitine  (cytoplasm)
   Genes: YALI1_F28064g [YALI1F28064g]

2. carnitine O-acetyltransferase, EC 2.3.1.7
   CoA + O-acetylcarnitine ⇌ acetyl-CoA + (R)-carnitine  (mitochondria)
   Genes: YALI1_B13948g [YALI1B13948g]

3. fatty acid oxidation (C18:2), EC 1.1.1.n12, 1.3.3.6, 2.3.1.16, 4.2.1.119
   8 NAD + 8 CoA + 6 oxygen + 8 H2O + octadec-9-ynoyl-CoA → 8 H+_p+1 + 8 NADH + 9 acetyl-CoA + 6 hydrogen peroxide  (peroxisome)
   Genes: YALI1_C32886g [YALI1C32886g] or COBRAProtein99 [YALI1D32754g] or COBRAProtein305 [YALI1E07899g] or YALI1_E32603g [YALI1E32603g] or COBRAProtein307 [YALI1E38912g] or (COBRAProtein308 [YALI1F14495g] and YALI1_E22238g [YALI1E22238g] and YALI1_E18441g [YALI1E18441g] and YALI1_F29301g [YALI1F29301g])

4. 3-hydroxyacyl-CoA dehydrogenase (3-oxotetradecanoyl-CoA), EC 1.1.1.n12, 4.2.1.119
   (R)-3-hydroxytetradecanoyl-CoA + NAD ⇌ 3-oxotetradecanoyl-CoA + H+_p+1 + NADH  (peroxisome)
   Genes: YALI1_E18441g [YALI1E18441g]

5. acetyl-CoA C-acyltransferase (lauroyl-CoA), EC 2.3.1.16
   3-oxotetradecanoyl-CoA + CoA → acetyl-CoA + lauroyl-CoA  (peroxisome)
   Genes: YALI1_E22238g [YALI1E22238g]

6. carnitine O-acetyltransferase, EC 2.3.1.7
   acetyl-CoA + (R)-carnitine ⇌ CoA + O-acetylcarnitine  (peroxisome)
   Genes: YALI1_B13948g [YALI1B13948g]

7. peroxisomal acyl-CoA thioesterase, EC 3.1.2.2, 3.1.2.-
   lauroyl-CoA + H2O → CoA + laurate  (peroxisome)
   Genes: YALI1_F19697g [YALI1F19697g]

8. acetyl-CoA C-acyltransferase (myristoyl-CoA), EC 2.3.1.16
   CoA + 3-oxopalmitoyl-CoA + 4 H+_p+1 → acetyl-CoA + myristoyl-CoA  (peroxisome)
   Genes: YALI1_E22238g [YALI1E22238g]

9. peroxisomal acyl-CoA thioesterase, EC 3.1.2.2, 3.1.2.-
   myristoyl-CoA + H2O → CoA + myristate  (peroxisome)
   Genes: YALI1_F19697g [YALI1F19697g]

10. 2-enoyl-CoA hydratase (3-hydroxydecanoyl-CoA), EC 4.2.1.17, 1.1.1.n12, 4.2.1.119
   trans-dec-2-enoyl-CoA + H2O + 4 H+_p+1 → (R)-3-hydroxydecanoyl-CoA  (peroxisome)
   Genes: YALI1_E18441g [YALI1E18441g]

11. 3-hydroxyacyl-CoA dehydrogenase (3-oxodecanoyl-CoA), EC 1.1.1.n12, 4.2.1.119
   NAD + (R)-3-hydroxydecanoyl-CoA ⇌ NADH + 3-oxodecanoyl-CoA  (peroxisome)
   Genes: YALI1_E18441g [YALI1E18441g]

12. acetyl-CoA C-acyltransferase (octanoyl-CoA), EC 2.3.1.16
   CoA + 3-oxodecanoyl-CoA → acetyl-CoA + octanoyl-CoA  (peroxisome)
   Genes: YALI1_E22238g [YALI1E22238g]

13. peroxisomal acyl-CoA thioesterase, EC 3.1.2.2, 3.1.2.-
   octanoyl-CoA + H2O → CoA + octanoate  (peroxisome)
   Genes: YALI1_F19697g [YALI1F19697g]

14. 2-enoyl-CoA hydratase (3-hydroxydodecanoyl-CoA), EC 4.2.1.17, 1.1.1.n12, 4.2.1.119
   trans-dodec-2-enoyl-CoA + H2O + 4 H+_p+1 → (R)-3-hydroxylauroyl-CoA  (peroxisome)
   Genes: YALI1_E18441g [YALI1E18441g]

15. 3-hydroxyacyl-CoA dehydrogenase (3-oxododecanoyl-CoA), EC 1.1.1.n12, 4.2.1.119
   NAD + (R)-3-hydroxylauroyl-CoA ⇌ NADH + 3-oxolauroyl-CoA  (peroxisome)
   Genes: YALI1_E18441g [YALI1E18441g]

16. acetyl-CoA C-acyltransferase (decanoyl-CoA), EC 2.3.1.16
   CoA + 3-oxolauroyl-CoA → acetyl-CoA + decanoyl-CoA  (peroxisome)
   Genes: YALI1_E22238g [YALI1E22238g]

17. peroxisomal acyl-CoA thioesterase, EC 3.1.2.2, 3.1.2.-
   decanoyl-CoA + H2O → CoA + decanoate  (peroxisome)
   Genes: YALI1_F19697g [YALI1F19697g]

18. 3-hydroxyacyl-CoA dehydrogenase (3-oxohexadecanoyl-CoA), EC 1.1.1.n12, 4.2.1.119
   NAD + (R)-3-hydroxypalmitoyl-CoA ⇌ H+_p+1 + NADH + 3-oxopalmitoyl-CoA  (peroxisome)
   Genes: YALI1_E18441g [YALI1E18441g]

19. 3-hydroxyacyl-CoA dehydrogenase (3-oxooctadecanoyl-CoA), EC 1.1.1.n12, 4.2.1.119
   NAD + (R)-3-hydroxyoctadecanoyl-CoA ⇌ H+_p+1 + NADH + 3-oxooctadecanoyl-CoA  (peroxisome)
   Genes: YALI1_E18441g [YALI1E18441g]

20. fatty-acid--CoA ligase (butyrate), EC 6.2.1.3
   CoA + ATP + butyrate + H+_p+1 → AMP + diphosphate + butanoyl-CoA  (peroxisome)
   Genes: YALI1_E19172g [YALI1E19172g]

21. peroxisomal acyl-CoA thioesterase (4:0), EC 3.1.2.2
   H2O + butanoyl-CoA → H+_p+1 + CoA + butyrate  (peroxisome)
   Genes: YALI1_F19697g [YALI1F19697g]

22. acyl-CoA synthetase (hexanoate)
   CoA + ATP + hexanoate + H+_p+1 → AMP + diphosphate + hexanoyl-CoA  (peroxisome)
   Genes: YALI1_E19172g [YALI1E19172g]

23. peroxisomal acyl-CoA thioesterase (6:0), EC 3.1.2.2
   H2O + hexanoyl-CoA → H+_p+1 + CoA + hexanoate  (peroxisome)
   Genes: YALI1_F19697g [YALI1F19697g]

24. peroxisomal acyl-CoA thioesterase, EC 3.1.2.2, 3.1.2.-
   palmitoyl-CoA + H2O → CoA + palmitate  (peroxisome)
   Genes: YALI1_F19697g [YALI1F19697g]

25. peroxisomal acyl-CoA thioesterase, EC 3.1.2.2, 3.1.2.-
   stearoyl-CoA + H2O → CoA + stearate  (peroxisome)
   Genes: YALI1_F19697g [YALI1F19697g]

26. peroxisomal acyl-CoA thioesterase (16:1), EC 3.1.2.2
   H2O + palmitoleoyl-CoA → CoA + palmitoleate  (peroxisome)
   Genes: YALI1_F19697g [YALI1F19697g]

27. peroxisomal acyl-CoA thioesterase (18:1), EC 3.1.2.2
   H2O + oleoyl-CoA → CoA + oleate  (peroxisome)
   Genes: YALI1_F19697g [YALI1F19697g]

28. 2-enoyl-CoA hydratase (3-hydroxytetradecanoyl-CoA), EC 4.2.1.17, 1.1.1.n12, 4.2.1.119
   trans-tetradec-2-enoyl-CoA + H2O → (R)-3-hydroxytetradecanoyl-CoA  (peroxisome)
   Genes: YALI1_E18441g [YALI1E18441g]

29. 2-enoyl-CoA hydratase (3-hydroxyhexadecanoyl-CoA), EC 4.2.1.17, 1.1.1.n12, 4.2.1.119
   hexadec-2-enoyl-CoA + H2O → (R)-3-hydroxypalmitoyl-CoA  (peroxisome)
   Genes: YALI1_E18441g [YALI1E18441g]

30. 2-enoyl-CoA hydratase (3-hydroxyoctadecanoyl-CoA), EC 4.2.1.17, 1.1.1.n12, 4.2.1.119
   trans-octadec-2-enoyl-CoA + H2O → (R)-3-hydroxyoctadecanoyl-CoA  (peroxisome)
   Genes: YALI1_E18441g [YALI1E18441g]

31. 2-enoyl-CoA hydratase (3-hydroxyhexacosanoyl-CoA), EC 4.2.1.17, 1.1.1.n12, 4.2.1.119
   trans-hexacos-2-enoyl-CoA + H2O → (R)-3-hydroxyhexacosanoyl-CoA  (peroxisome)
   Genes: YALI1_E18441g [YALI1E18441g]

32. peroxisomal acyl-CoA thioesterase (18:2), EC 3.1.2.2
   H2O + linoleoyl-CoA → CoA + linoleate  (peroxisome)
   Genes: YALI1_F19697g [YALI1F19697g]

Genes: YALI1_E18441g, YALI1_E22238g, YALI1_F28064g, YALI1_B13948g, YALI1_C32886g, COBRAProtein99, COBRAProtein305, YALI1_E32603g, COBRAProtein307, COBRAProtein308, YALI1_F29301g, YALI1_F19697g, YALI1_E19172g

Subsystem: Fatty acid metabolism